# Cardiolipin Biosynthesis CL(16:0/16:0/a-17:0/i-22:0) (SMP0664016)

Organism: Rattus norvegicus
Category: Metabolite Pathway / Metabolic
Propagated by homology from SMP0223501

## Description
Cardiolipin (CL) is an important component of the inner mitochondrial membrane where it constitutes about 20% of the total lipid composition. It is essential for the optimal function of numerous enzymes that are involved in mitochondrial energy metabolism (Wikipedia). Cardiolipin biosynthesis occurs mainly in the mitochondria, but there also exists an alternative synthesis route for CDP-diacylglycerol that takes place in the endoplasmic reticulum. This second route may supplement this pathway. All membrane-localized enzymes are coloured dark green in the image. First, dihydroxyacetone phosphate (or glycerone phosphate) from glycolysis is used by the cytosolic enzyme glycerol-3-phosphate dehydrogenase [NAD(+)] to synthesize sn-glycerol 3-phosphate. Second, the mitochondrial outer membrane enzyme glycerol-3-phosphate acyltransferase esterifies an acyl-group to the sn-1 position of sn-glycerol 3-phosphate to form 1-acyl-sn-glycerol 3-phosphate (lysophosphatidic acid or LPA). Third, the enzyme 1-acyl-sn-glycerol-3-phosphate acyltransferase converts LPA into phosphatidic acid (PA or 1,2-diacyl-sn-glycerol 3-phosphate) by esterifying an acyl-group to the sn-2 position of the glycerol backbone. PA is then transferred to the inner mitochondrial membrane to continue cardiolipin synthesis. Fourth, magnesium-dependent phosphatidate cytidylyltransferase catalyzes the conversion of PA into CDP-diacylglycerol. Fifth, CDP-diacylglycerol--glycerol-3-phosphate 3-phosphatidyltransferase synthesizes phosphatidylglycerophosphate (PGP). Sixth, phosphatidylglycerophosphatase and protein-tyrosine phosphatase dephosphorylates PGP to form phosphatidylglycerol (PG). Last, cardiolipin synthase catalyzes the synthesis of cardiolipin by transferring a phosphatidyl group from a second CDP-diacylglycerol to PG. It requires a divalent metal cation cofactor.

## References
PMID 15057822, PMID 22673903, PMID 15489334, PMID 15632090